# Lysine degradation - Burkholderia gladioli BSR3
KEGG pathway bgd00310
Organism: Burkholderia gladioli BSR3 (Prokaryotes > Bacteria > Betaproteobacteria > Burkholderia)
The steps and any description are KEGG's general ones. This genome's genes are matched to them by orthology.
Only part of this genome's gene assignments is listed here.
Class: Metabolism > Amino acid metabolism

Reactions:
* 5-Oxopentanoate <=> Glutarate. 5-Oxopentanoate + NAD+ + H2O <=> Glutarate + NADH + H+ (R02401, EC 1.2.1.20). Catalysed by succinate-semialdehyde dehydrogenase / glutarate-semialdehyde dehydrogenase: bgla_1g15150, bgla_1g15160, bgla_1g15960, bgla_1g28540, bgla_2g04900, bgla_2g20860, bgla_2g26420, bgla_2g29310.
* Glutarate => Glutaryl-CoA. Glutarate + Succinyl-CoA <=> Glutaryl-CoA + Succinate (R13035, EC 2.8.3.-). Catalysed by glutaryl-CoA transferase: bgla_1g17060.
* Crotonoyl-CoA => (S)-3-Hydroxybutanoyl-CoA. (S)-3-Hydroxybutanoyl-CoA <=> Crotonoyl-CoA + H2O (R03026, EC 4.2.1.17). Catalysed by enoyl-CoA hydratase: bgla_1g04850, bgla_2g20890.
* Acetoacetyl-CoA => Acetyl-CoA. 2 Acetyl-CoA <=> CoA + Acetoacetyl-CoA (R00238, EC 2.3.1.9). Catalysed by acetyl-CoA C-acetyltransferase: bgla_1g20100, bgla_1g22610, bgla_1g22670, bgla_1g23710, bgla_1g36190, bgla_1g36950.
* L-Lysine <=> D-Lysine (R00460, EC 5.1.1.10). Catalysed by amino-acid racemase: bgla_1g28130.
* L-2-Aminoadipate 6-semialdehyde <=> L-2-Aminoadipate (R13037). Catalysed by L-aminoadipate-semialdehyde dehydrogenase: bgla_2g24720.
* [Dihydrolipoyllysine-residue succinyltransferase] S-glutaryldihydrolipoyllysine => Glutaryl-CoA. Glutaryl-CoA + Enzyme N6-(dihydrolipoyl)lysine <=> CoA + [Dihydrolipoyllysine-residue succinyltransferase] S-glutaryldihydrolipoyllysine (R02571, EC 2.3.1.61). Catalysed by 2-oxoglutarate dehydrogenase E2 component (dihydrolipoamide succinyltransferase): bgla_1g18070.
* Enzyme N6-(dihydrolipoyl)lysine => Enzyme N6-(lipoyl)lysine. Enzyme N6-(dihydrolipoyl)lysine + NAD+ <=> Enzyme N6-(lipoyl)lysine + NADH + H+ (R07618, EC 1.8.1.4). Catalysed by dihydrolipoyl dehydrogenase: bgla_1g18080, bgla_1g28040, bgla_2g03070.
* 4-Trimethylammoniobutanal => 4-Trimethylammoniobutanoate. 4-Trimethylammoniobutanal + NAD+ + H2O <=> 4-Trimethylammoniobutanoate + NADH + H+ (R03283, EC 1.2.1.3). Catalysed by aldehyde dehydrogenase (NAD+): bgla_2g10090.
